One subsystem of AGORA2 Helicobacter pylori CPY6081, a genome-scale metabolic model of Helicobacter pylori CPY6081, version 2.01: 4 reactions and 2 genes.
Reactions are grouped by the subsystem they have in other AGORA2 strains.

reaction | equation | compartment | EC | gene rule | PMID
GTP:alpha-D-glucose-1-phosphate guanylyltransferase | D-Glucose 1-phosphate + GTP + H+ → GDP-glucose + Diphosphate | cytoplasm | - | AYS39_RS00975 | -
Glucose-1-Phosphate Thymidylyltransferase | dTTP + D-Glucose 1-phosphate + H+ → dTDP-glucose(2-) + Diphosphate | cytoplasm | 2.7.7.24 | - | -
DTDPglucose 4, 6-Dehydratase | dTDP-glucose(2-) → dTDP-4-dehydro-6-deoxy-alpha-D-glucose(2-) + H2O | cytoplasm | 4.2.1.46 | - | -
UDP-4-amino-4-deoxy-L-arabinose--oxoglutarate aminotransferase | L-glutamate + UDP-4-ketopentose ⇌ 2-Oxoglutarate + UDP-4-amino-4-deoxy-L-arabinose | cytoplasm | - | WP_000657239.1 | -

Subsystem: Nucleotide sugar metabolism